One subsystem of Sphingomonas_sp__Leaf17_SEED_model (roschlec/phdproject), a genome-scale metabolic model of Sphingomonas sp. Leaf17: 4 reactions and 4 genes.
The model file names no subsystems; reactions are grouped by the subsystem or pathway that their identifiers have in BiGG, VMH, KEGG or MetaCyc, so a group may be only a fragment of its pathway.

reaction | equation | compartment | EC | gene rule | PMID
adenosine 3 5 bisphosphate sulfite oxidized thioredoxin oxidoreductase 3 phosphoadenosine 5 phosphosulfate forming | 3-phosphoadenylylsulfate + trdrd ⇌ Adenosine 3-5-bisphosphate + H+ + Sulfite + trdox | cytosol_0 | 1.8.4.8 | fig|1735683.4.peg.673 and fig|1735683.4.peg.673 | -
Sulfite:ferricytochrome-c oxidoreductase | H2O + Sulfite + 2 Cytochrome c3+ ⇌ Sulfate + 3 H+ + 2 Cytochrome c2+ | cytosol_0 | 1.8.2.1 | fig|1735683.4.peg.836 | -
hydrogen-sulfide:NADP+ oxidoreductase | 3 H2O + 3 NADP + H2S ⇌ 3 NADPH + 3 H+ + Sulfite | cytosol_0 | 1.8.1.2, 1.8.2.2 | unknown gene and fig|1735683.4.peg.671 | -
FMNH2-dependent monooxygenase (methanesulfonate) | O2 + FMNH2 + methanesulfonate → H2O + FMN + Formaldehyde + H+ + Sulfite | cytosol_0 | 1.14.14.34 | fig|1735683.4.peg.897 | -

Subsystem: Sulfur metabolism